Path2Models BMID000000141767: Glucosinolate biosynthesis
Organism: Thermosipho melanesiensis (strain BI429 / DSM 12029)
3 reactions and 1 gene.
The model assigns no subsystems; reactions are grouped by the KEGG pathway of their KEGG reaction, so a group may be only a fragment of its pathway. Arrows are two-way because the pipeline did not curate directions.

1. L-Valine:2-oxoglutarate aminotransferase, EC 2.6.1.42, 2.6.1.6
   3-methyl-2-oxobutanoate + L-glutamate <=> L-valine zwitterion + 2-oxoglutarate  (intracellular)
   Genes: Tmel_0673

2. L-Isoleucine:2-oxoglutarate aminotransferase, EC 2.6.1.42, 2.6.1.67
   2-oxoglutarate + L-isoleucine zwitterion <=> (S)-3-methyl-2-oxovalerate + L-glutamate  (intracellular)
   Genes: Tmel_0673

3. L-Leucine:2-oxoglutarate aminotransferase, EC 2.6.1.42, 2.6.1.6, 2.6.1.67
   4-methyl-2-oxopentanoate + L-glutamate <=> L-leucine zwitterion + 2-oxoglutarate  (intracellular)
   Genes: Tmel_0673